One subsystem of eco_can_v1 (matthewmoore1/Limonene-Project), a genome-scale metabolic model of Escherichia coli str. K-12 substr. MG1655: 12 reactions and 15 genes.
The model file names no subsystems; reactions are grouped by the subsystem or pathway that their identifiers have in BiGG, VMH, KEGG or MetaCyc, so a group may be only a fragment of its pathway.

1. glucose 6-phosphate dehydrogenase, EC 1.1.1.363, 1.1.1.49
   D-Glucose 6-phosphate + NADP+ <-> 6-phospho-D-glucono-1,5-lactone + H+ + NADPH  (cytoplasm)
   Genes: zwf

2. 6-phosphogluconolactonase, EC 3.1.1.31
   6-phospho-D-glucono-1,5-lactone + H2O -> 6-Phospho-D-gluconate + H+  (cytoplasm)
   Genes: pgl

3. 6-phosphogluconate dehydratase, EC 4.2.1.12
   6-Phospho-D-gluconate -> 2-Dehydro-3-deoxy-D-gluconate 6-phosphate + H2O  (cytoplasm)
   Genes: edd

4. 2-dehydro-3-deoxy-phosphogluconate aldolase, EC 4.1.2.14, 4.1.2.55
   2-Dehydro-3-deoxy-D-gluconate 6-phosphate -> Glyceraldehyde 3-phosphate + Pyruvate  (cytoplasm)
   Genes: eda

5. transaldolase, EC 2.2.1.2
   Glyceraldehyde 3-phosphate + Sedoheptulose 7-phosphate <-> D-Erythrose 4-phosphate + D-Fructose 6-phosphate  (cytoplasm)
   Genes: talA or talB

6. Sedoheptulose 1,7-bisphosphate D-glyceraldehyde-3-phosphate-lyase, EC 4.1.2, 4.1.2.13
   Sedoheptulose 1,7-bisphosphate <-> Dihydroxyacetone phosphate + D-Erythrose 4-phosphate  (cytoplasm)
   Genes: fbaA

7. transketolase, EC 2.2.1.1
   D-Erythrose 4-phosphate + D-Xylulose 5-phosphate <-> D-Fructose 6-phosphate + Glyceraldehyde 3-phosphate  (cytoplasm)
   Genes: tktA or tktB

8. transketolase, EC 2.2.1.1
   alpha-D-Ribose 5-phosphate + D-Xylulose 5-phosphate <-> Glyceraldehyde 3-phosphate + Sedoheptulose 7-phosphate  (cytoplasm)
   Genes: tktA or tktB

9. phosphofructokinase (s7p), EC 2.7.1, 2.7.1.11
   ATP + Sedoheptulose 7-phosphate -> ADP + H+ + Sedoheptulose 1,7-bisphosphate  (cytoplasm)
   Genes: pfkA

10. phosphogluconate dehydrogenase, EC 1.1.1.351, 1.1.1.44
   6-Phospho-D-gluconate + NADP+ -> CO2 + NADPH + D-Ribulose 5-phosphate  (cytoplasm)
   Genes: gnd

11. ribulose 5-phosphate 3-epimerase, EC 5.1.3.1
   D-Ribulose 5-phosphate <-> D-Xylulose 5-phosphate  (cytoplasm)
   Genes: sgcE or rpe

12. ribose-5-phosphate isomerase, EC 5.3.1.6
   alpha-D-Ribose 5-phosphate <-> D-Ribulose 5-phosphate  (cytoplasm)
   Genes: rpiA or rpiB

Subsystem: Pentose phosphate pathway